Pathway: Monobactam biosynthesis - Streptococcus pneumoniae gamPNI0373 (virulent serotype 1)
KEGG pathway spng00261
Organism: Streptococcus pneumoniae gamPNI0373 (virulent serotype 1) (Prokaryotes > Bacteria > Bacilli > Streptococcus)
Derived from the reference map by orthology, which does not show that the pathway is active here.
Class: Metabolism > Biosynthesis of other secondary metabolites

Reactions
L-Aspartate => 4-Phospho-L-aspartate. ATP + L-Aspartate <=> ADP + 4-Phospho-L-aspartate (R00480, EC 2.7.2.4). Catalysed by aspartate kinase: lysC (HMPREF1038_00457).
Pyruvate + L-Aspartate 4-semialdehyde => (2S,4S)-4-Hydroxy-2,3,4,5-tetrahydrodipicolinate. L-Aspartate 4-semialdehyde + Pyruvate <=> (2S,4S)-4-Hydroxy-2,3,4,5-tetrahydrodipicolinate + H2O (R10147, EC 4.3.3.7). Catalysed by 4-hydroxy-tetrahydrodipicolinate synthase: HMPREF1038_01170.
(2S,4S)-4-Hydroxy-2,3,4,5-tetrahydrodipicolinate => 2,3,4,5-Tetrahydrodipicolinate. 2,3,4,5-Tetrahydrodipicolinate + NAD+ + H2O <=> (2S,4S)-4-Hydroxy-2,3,4,5-tetrahydrodipicolinate + NADH + H+ (R04198, EC 1.17.1.8). Catalysed by 4-hydroxy-tetrahydrodipicolinate reductase: HMPREF1038_01542.
(2S,4S)-4-Hydroxy-2,3,4,5-tetrahydrodipicolinate => 2,3,4,5-Tetrahydrodipicolinate. 2,3,4,5-Tetrahydrodipicolinate + NADP+ + H2O <=> (2S,4S)-4-Hydroxy-2,3,4,5-tetrahydrodipicolinate + NADPH + H+ (R04199, EC 1.17.1.8). Catalysed by 4-hydroxy-tetrahydrodipicolinate reductase: HMPREF1038_01542.

Other genes on the map
asd (HMPREF1038_01171): aspartate-semialdehyde dehydrogenase [K00133; EC 1.2.1.11]
